Purine Catabolism in Bacteroides thetaiotaomicron VPI-5482
Subsystem of iexGF_MM_BT (opencobra/cobratoolbox), a genome-scale metabolic model of Bacteroides thetaiotaomicron VPI-5482. It holds 10 reactions and 4 genes.

1. Adenosine deaminase (MMADA)
   MMh2o + MMh + MMadn -> MMnh4 + MMins  (cytosol)
   Genes: 11486.1

2. purine-nucleoside phosphorylase (Inosine) (MMPUNP5)
   MMpi + MMins <-> MMhxan + MMr1p  (cytosol)
   Genes: 667034.1

3. purine-nucleoside phosphorylase (Deoxyinosine) (MMPUNP6)
   MMpi + MMdin <-> MM2dr1p + MMhxan  (cytosol)
   Genes: 667034.1

4. purine-nucleoside phosphorylase (Deoxyadenosine) (MMPUNP2)
   MMpi + MMdad-2 <-> MM2dr1p + MMade  (cytosol)
   Genes: 667034.1

5. purine-nucleoside phosphorylase (Deoxyguanosine) (MMPUNP4)
   MMpi + MMdgsn <-> MM2dr1p + MMgua  (cytosol)
   Genes: 667034.1

6. guanine deaminase (MMGUAD)
   MMh2o + MMh + MMgua -> MMnh4 + MMxan  (cytosol)
   Genes: 14544.1

7. purine-nucleoside phosphorylase (Guanosine) (MMPUNP3)
   MMpi + MMgsn <-> MMgua + MMr1p  (cytosol)
   Genes: 667034.1

8. xanthine oxidase (MMXAO2x)
   MMo2 + MMh2o + MMhxan -> MMh2o2 + MMxan  (compartment x)
   Genes: 22436.1

9. xanthine dehydrogenase, peroxisomal (MMXANDp)
   MMnad + MMh2o + MMxan -> MMh + MMnadh + MMurate  (compartment x)
   Genes: 22436.1

10. xanthine  oxidase,peroxisomal (MMXAOx)
   MMo2 + MMh2o + MMxan -> MMh2o2 + MMurate  (compartment x)
   Genes: 22436.1

Genes: 11486.1, 14544.1, 667034.1, 22436.1